Nitrogen Metabolism in an organism or community that the file does not name
Subsystem of 161 (SBRG/bigg_models), a genome-scale metabolic model of an organism or community that the file does not name. It holds 6 reactions and 9 genes.

1. NADH:flavorubredoxin oxidoreductase, EC 1.7.1.14
   H+ + Nicotinamide adenine dinucleotide - reduced + 2 Nitric oxide → Nicotinamide adenine dinucleotide + H2O + Nitrous oxide  (cytosol)
   Genes: SDY_2907 and SDY_2908

2. Nitrate reductase (Ubiquinol-8)
   Ubiquinol-8 [cytosol] + Nitrate [periplasm] → Ubiquinone-8 [cytosol] + Nitrite [periplasm] + H2O [periplasm]
   Genes: (SDY_0875 and SDY_0872) and SDY_0876 and SDY_0873 and SDY_0874

3. Nitrate reductase (Menaquinol-8) (periplasm), EC 1.7.99.4
   Nitrate [periplasm] + Menaquinol 8 [cytosol] → Nitrite [periplasm] + Menaquinone 8 [cytosol] + H2O [periplasm]
   Genes: (SDY_0875 and SDY_0872) and SDY_0876

4. Nitric oxide dioxygenase, EC 1.14.12.17
   Nicotinamide adenine dinucleotide - reduced + 2 O2 + 2 Nitric oxide → H+ + 2 Nitrate + Nicotinamide adenine dinucleotide  (cytosol)
   Genes: SDY_2742

5. Nitric oxide dioxygenase, EC 1.14.12.17
   2 O2 + 2 Nitric oxide + Nicotinamide adenine dinucleotide phosphate - reduced → H+ + Nicotinamide adenine dinucleotide phosphate + 2 Nitrate  (cytosol)
   Genes: SDY_2742

6. Ureidoglycolate hydrolase, EC 3.5.1.116, 3.5.3.19
   2 H+ + (-)-Ureidoglycolate + H2O → CO2 + 2 Ammonium + Glyoxylate  (cytosol)
   Genes: SDY_0397

Genes: SDY_2907, SDY_2908, SDY_0875, SDY_0872, SDY_0876, SDY_0873, SDY_0874, SDY_2742, SDY_0397